Gut microbiome atlas model msp_0313: Nicotinate and nicotinamide metabolism
Organism: Veillonella parvula (metagenomic species pangenome msp_0313)
16 reactions.
The model file names no subsystems; reactions are grouped by the subsystem or pathway that their identifiers have in BiGG, VMH, KEGG or MetaCyc, so a group may be only a fragment of its pathway.

reaction | equation | compartment | EC | gene rule | PMID
NAD+ phosphohydrolase | H2O + NAD => AMP + Nicotinamide ribonucleotide | cytosol | 3.6.1.22, 3.6.1.9 | - | -
ATP:nicotinamide-nucleotide adenylyltransferase | ATP + Nicotinamide ribonucleotide <=> NAD + PPi | cytosol | 2.7.7.1, 2.7.7.18 | - | -
Nicotinamide-D-ribonucleotide amidohydrolase | H2O + Nicotinamide ribonucleotide => NH3 + Nicotinate ribonucleotide | cytosol | 3.5.1.42 | - | -
Nicotinate D-ribonucleotide:pyrophosphate phosphoribosyltransferase | PPi + Nicotinate ribonucleotide <=> H+ + PRPP + Niacin | cytosol | 2.4.2.11 | - | -
Nicotinate D-ribonucleoside:orthophosphate ribosyltransferase | Phosphate + Nicotinate D-ribonucleoside <=> Niacin + Ribose 1-phosphate | cytosol | 2.4.2.1 | - | -
N-Ribosylnicotinamide:orthophosphate ribosyltransferase | Phosphate + N-Ribosylnicotinamide <=> Nicotinamide + Ribose 1-phosphate | cytosol | 2.4.2.1 | - | -
ATP:nicotinamide-nucleotide adenylyltransferase | ATP + Nicotinate ribonucleotide <=> PPi + Deamido-NAD | cytosol | 2.7.7.1, 2.7.7.18 | - | -
Deamino-NAD+:ammonia ligase (AMP-forming) | ATP + NH3 + Deamido-NAD => NAD + PPi + AMP | cytosol | 6.3.1.5 | - | -
Deamido-NAD+:L-glutamine amido-ligase (AMP-forming) | H2O + ATP + L-Glutamine + Deamido-NAD => NAD + PPi + AMP + L-Glutamate | cytosol | 6.3.5.1 | - | -
Deamino-NAD+ nucleotidohydrolase | H2O + Deamido-NAD => AMP + Nicotinate ribonucleotide | cytosol | 3.6.1.9, 3.6.1.22 | - | -
Nicotinate D-ribonucleotide phosphohydrolase | H2O + Nicotinate ribonucleotide => Phosphate + H+ + Nicotinate D-ribonucleoside | cytosol | 3.1.3.5 | - | -
Nicotinamide ribonucleotide phosphohydrolase | H2O + Nicotinamide ribonucleotide => Phosphate + H+ + N-Ribosylnicotinamide | cytosol | 3.1.3.5 | - | -
N-Ribosylnicotinamide ribohydrolase | H2O + N-Ribosylnicotinamide => H+ + D-Ribose + Nicotinamide | cytosol | 3.2.2.1 | - | -
ATP:NAD+ 2'-phosphotransferase | ATP + NAD => NADP + ADP | cytosol | 2.7.1.23 | - | -
NADPH:NAD+ oxidoreductase (B-specific) | NAD + NADPH <=> NADH + NADP | cytosol | 1.6.1.1, 1.6.1.2 | - | -
nicotinate:NADP+ 6-oxidoreductase (hydroxylating) | NADPH + H+ + 6-Hydroxynicotinate => H2O + NADP + Niacin | cytosol | 1.17.1.5 | - | -